Citric acid cycle in Blautia nov ERR1022426
Subsystem of AGORA2 Blautia nov ERR1022426, a genome-scale metabolic model of Blautia nov ERR1022426, version 2.01. It holds 10 reactions and 6 genes.

- Citrate + Coenzyme A + proton ⇌ Acetyl-CoA + Water + Oxaloacetate in the cytosol. Oxaloacetate synthase, reversible (EC 2.3.3.1, 2.3.3.3, 4.1.3.7), encoded by ERR1022426.contigs.RAST.CDS.1180 or ERR1022426.contigs.RAST.CDS.1665.
- L-malate + Nicotinamide adenine dinucleotide ⇌ proton + Nicotinamide adenine dinucleotide - reduced + Oxaloacetate in the cytosol. Malate Dehydrogenase (EC 1.1.1.299, 1.1.1.37), encoded by ERR1022426.contigs.RAST.CDS.3474.
- ATP + Oxaloacetate ⇌ ADP + Carbon dioxide + Phosphoenolpyruvate in the cytosol. phosphoenolpyruvate carboxykinase (EC 4.1.1.49), encoded by ERR1022426.contigs.RAST.CDS.1421.
- Flavin adenine dinucleotide reduced + Ubiquinone-8 ⇌ Flavin adenine dinucleotide oxidized + Ubiquinol-8 in the cytosol. succinate dehyrdogenase (EC 1.3.99.1), no gene assigned.
- Fumarate + Menaquinol 8 → Menaquinone 8 + Succinate in the cytosol. fumarate reductase (EC 1.3.99.1), no gene assigned.
- Flavin adenine dinucleotide oxidized + Succinate ⇌ Flavin adenine dinucleotide reduced + Fumarate in the cytosol. succinate dehydrogenase (EC 1.3.5.2), no gene assigned.
- 2-Demethylmenaquinol 8 + Fumarate → 2-Demethylmenaquinone 8 + Succinate in the cytosol. fumarate reductase (EC 1.3.99.1), no gene assigned.
- Ubiquinone-8 + Succinate → Fumarate + Ubiquinol-8 in the cytosol. succinate dehydrogenase (irreversible) (EC 1.3.5.2), no gene assigned.
- Fumarate + Ubiquinol-8 → Ubiquinone-8 + Succinate in the cytosol. fumarate reductase (EC 1.3.99.1), no gene assigned.
- Fumarate + Water ⇌ L-malate in the cytosol. Fumarase (EC 4.2.1.2), encoded by ERR1022426.contigs.RAST.CDS.3021 or ERR1022426.contigs.RAST.CDS.3020.

Genes: ERR1022426.contigs.RAST.CDS.3021, ERR1022426.contigs.RAST.CDS.3020, ERR1022426.contigs.RAST.CDS.3474, ERR1022426.contigs.RAST.CDS.1180, ERR1022426.contigs.RAST.CDS.1665, ERR1022426.contigs.RAST.CDS.1421